One subsystem of Path2Models BMID000000140604, a genome-scale metabolic model of Leptospirillum ferrooxidans (strain C2-3): 18 reactions and 15 genes.
The model assigns no subsystems; reactions are grouped by the KEGG pathway of their KEGG reaction, so a group may be only a fragment of its pathway. Arrows are two-way because the pipeline did not curate directions.

1. D-glycero-beta-D-manno-heptose-7-phosphate aldose-ketose-isomerase, EC 5.3.1.28
   sedoheptulose 7-phosphate(2-) <=> D-glycero-beta-D-manno-heptose 7-phosphate  (intracellular)
   Genes: LFE_2343

2. ATP:D-glycero-beta-D-manno-heptose 7-phosphate 1-phosphotransferase, EC 2.7.1.167
   H(+) + D-glycero-beta-D-manno-heptose 1,7-bisphosphate + ADP <=> D-glycero-beta-D-manno-heptose 7-phosphate + ATP  (intracellular)
   Genes: LFE_0748

3. D-glycero-beta-D-manno-heptose 1,7-bisphosphate 7-phosphohydrolase, EC 3.1.3.82
   D-glycero-beta-D-manno-heptose 1,7-bisphosphate + H2O <=> D-glycero-beta-D-manno-heptose 1-phosphate + phosphate  (intracellular)
   Genes: LFE_1428

4. ATP:D-glycero-beta-D-manno-heptose 1-phosphate adenylyltransferase, EC 2.7.7.70
   H(+) + D-glycero-beta-D-manno-heptose 1-phosphate + ATP <=> diphosphate(3-) + ADP-D-glycero-D-manno-heptose(2-)  (intracellular)
   Genes: LFE_0748

5. ADP-D-glycero-D-manno-heptose 6-epimerase, EC 5.1.3.20
   ADP-D-glycero-D-manno-heptose(2-) <=> ADP-L-glycero-beta-D-manno-heptose  (intracellular)
   Genes: LFE_0919

6. CTP:3-deoxy-D-manno-octulosonate cytidylyltransferase, EC 2.7.7.38
   H(+) + diphosphate(3-) + CMP-3-deoxy-D-manno-octulosonate <=> CTP(3-) + 3-deoxy-D-manno-octulosonate  (intracellular)
   Genes: LFE_0749

7. 3-Deoxy-D-manno-octulosonate-8-phosphate 8-phosphohydrolase, EC 3.1.3.45
   phosphate + 3-deoxy-D-manno-octulosonate <=> 8-phosphonato-3-deoxy-D-manno-oct-2-ulosonate(3-) + H2O  (intracellular)
   Genes: LFE_0753

8. phosphoenolpyruvate:D-arabinose-5-phosphate C-(1-carboxyvinyl)transferase (phosphate-hydrolysing, 2-carboxy-2-oxoethyl-forming), EC 2.5.1.55, 4.1.2.16
   D-arabinose 5-phosphate + H2O + phosphoenolpyruvate <=> 8-phosphonato-3-deoxy-D-manno-oct-2-ulosonate(3-) + phosphate  (intracellular)
   Genes: LFE_0751

9. R05146, EC 2.3.1.-
   (KDO)2-(lauroyl)-lipid IVA + holo-[acyl-carrier protein] <=> a dodecanoyl-[acp] + (KDO)2-lipid IVA  (intracellular)
   Genes: LFE_1443

10. CMP-3-deoxy-D-manno-oct-2-ulosonate:(KDO)-lipid IVA 3-deoxy-D-manno-oct-2-ulosonate transferase, EC 2.4.99.13
   H(+) + CMP + (KDO)2-lipid IVA <=> (KDO)-lipid IVA + CMP-3-deoxy-D-manno-octulosonate  (intracellular)
   Genes: LFE_1445

11. CMP-3-deoxy-D-manno-oct-2-ulosonate:lipid IVA 3-deoxy-D-manno-oct-2-ulosonate transferase, EC 2.4.99.12
   H(+) + (KDO)-lipid IVA + CMP <=> lipid IVA(4-) + CMP-3-deoxy-D-manno-octulosonate  (intracellular)
   Genes: LFE_1445

12. ATP:2,3,2',3'-tetrakis(3-hydroxytetradecanoyl)-D-glucosaminyl-beta-D-1,6-glucosaminyl-alpha-phosphate 4-O'-phosphotransferase, EC 2.7.1.130
   H(+) + lipid IVA(4-) + ADP <=> lipid A disaccharide + ATP  (intracellular)
   Genes: LFE_1444

13. UDP-2,3-bis(3-hydroxytetradecanoyl)glucosamine:2,3-bis-(3-hydroxytetradecanoyl)-alpha-D-glucosaminyl-1-phosphate 2,3-bis(3-hydroxytetradecanoyl)-glucosaminyltransferase, EC 2.4.1.182
   H(+) + lipid A disaccharide + UDP <=> UDP-2,3-bis(3-hydroxytetradecanoyl)-D-glucosamine(2-) + lipid X(2-)  (intracellular)
   Genes: LFE_1447

14. (3R)-3-hydroxymyristoyl-[acyl-carrier protein]:UDP-3-O-[(3R)-3-hydroxymyristoyl]-alpha-D-glucosamine N-acetyltransferase, EC 2.3.1.191
   UDP-2,3-bis(3-hydroxytetradecanoyl)-D-glucosamine(2-) + holo-[acyl-carrier protein] <=> (3R)-3-Hydroxytetradecanoyl-[acyl-carrier protein] + UDP-3-O-[(3R)-3-hydroxytetradecanoyl]-D-glucosamine(1-)  (intracellular)
   Genes: LFE_1452

15. (R)-3-Hydroxytetradecanoly-[acyl-carrier-protein]:UDP-N-acetyl-glucosamine 3-O-(3-hydroxytetradecanoyl)transferase, EC 2.3.1.129
   UDP-3-O-[(3R)-3-hydroxytetradecanoyl]-N-acetyl-alpha-D-glucosamine + holo-[acyl-carrier protein] <=> (3R)-3-Hydroxytetradecanoyl-[acyl-carrier protein] + UDP-N-acetyl-alpha-D-glucosamine(2-)  (intracellular)
   Genes: LFE_1127 or LFE_1450

16. UDP-3-O-[(3R)-3-hydroxymyristoyl]-N-acetylglucosamine amidohydrolase, EC 3.5.1.108
   H2O + UDP-3-O-[(3R)-3-hydroxytetradecanoyl]-N-acetyl-alpha-D-glucosamine <=> UDP-3-O-[(3R)-3-hydroxytetradecanoyl]-D-glucosamine(1-) + acetate  (intracellular)
   Genes: LFE_2375

17. D-glycero-alpha-D-manno-heptose 1,7-bisphosphate 7-phosphohydrolase, EC 3.1.3.83
   H2O + D-glycero-alpha-D-manno-heptose 1,7-bisphosphate <=> D-glycero-alpha-D-manno-heptose 1-phosphate + phosphate  (intracellular)
   Genes: LFE_1428

18. D-glycero-alpha-D-manno-heptose 7-phosphate aldose-ketose-isomerase, EC 5.3.1.28
   sedoheptulose 7-phosphate(2-) <=> D-glycero-alpha-D-manno-heptose 7-phosphate  (intracellular)
   Genes: LFE_2343

Genes: LFE_0749, LFE_0753, LFE_1444, LFE_1447, LFE_2343, LFE_1428, LFE_0748, LFE_1443, LFE_1445, LFE_0919, LFE_0751, LFE_1452, LFE_2375, LFE_1127, LFE_1450

Subsystem: Lipopolysaccharide biosynthesis